Pyrimidine metabolism - Plantactinospora sp. BC1
KEGG pathway plab00240
Organism: Plantactinospora sp. BC1 (Prokaryotes > Bacteria > Actinomycetota > Plantactinospora)
Genes are placed on KEGG's reference pathway by orthology. The organism may not use every step.
Class: Metabolism > Nucleotide metabolism

Pyrimidine deoxyribonucleotide biosynthesis, UDP => dTTP (module M00938, complete in this genome):
1) UDP => dUDP. dUDP + Thioredoxin disulfide + H2O <=> Thioredoxin + UDP (R02018, EC 1.17.4.1). Catalysed by ribonucleoside-diphosphate reductase alpha chain: C6361_07255, C6361_15390; ribonucleoside-diphosphate reductase beta chain: C6361_07250.
2) dUDP <=> dUTP. ATP + dUDP <=> ADP + dUTP (R02331, EC 2.7.4.6). Catalysed by nucleoside-diphosphate kinase: C6361_25945, C6361_31845.
3) dUTP => dUMP. dUTP + H2O <=> dUMP + Diphosphate (R02100, EC 3.6.1.23). Catalysed by dUTP diphosphatase: C6361_15190.
4) dUMP => dTMP. dUMP + 5,10-Methylenetetrahydrofolate <=> Dihydrofolate + dTMP (R02101, EC 2.1.1.45). Catalysed by thymidylate synthase: C6361_12815. Alternatively: 5,10-Methylenetetrahydrofolate + dUMP + NADPH + H+ <=> Tetrahydrofolate + dTMP + NADP+ (R06613, EC 2.1.1.148). Catalysed by thymidylate synthase (FAD): thyX (C6361_15745).
5) dTMP => dTDP. ATP + dTMP <=> ADP + dTDP (R02094, EC 2.7.4.9). Catalysed by dTMP kinase: C6361_19205.
6) dTDP <=> dTTP. ATP + dTDP <=> ADP + dTTP (R02093, EC 2.7.4.6). Catalysed by nucleoside-diphosphate kinase: C6361_25945, C6361_31845.

Deoxyribonucleotide biosynthesis, ADP/GDP/CDP/UDP => dATP/dGTP/dCTP/dUTP (module M00053, complete in this genome):
1) ADP => dADP. dADP + Thioredoxin disulfide + H2O <=> Thioredoxin + ADP (R02017, EC 1.17.4.1). Catalysed by ribonucleoside-diphosphate reductase alpha chain: C6361_07255, C6361_15390; ribonucleoside-diphosphate reductase beta chain: C6361_07250.
2) dADP => dATP. ATP + dADP <=> ADP + dATP (R01137, EC 2.7.4.6). Catalysed by nucleoside-diphosphate kinase: C6361_25945, C6361_31845.
3) New starting compound: GDP => dGDP. dGDP + Thioredoxin disulfide + H2O <=> GDP + Thioredoxin (R02019, EC 1.17.4.1). Catalysed by ribonucleoside-diphosphate reductase alpha chain: C6361_07255, C6361_15390; ribonucleoside-diphosphate reductase beta chain: C6361_07250.
4) dGDP => dGTP. ATP + dGDP <=> ADP + dGTP (R01857, EC 2.7.4.6). Catalysed by nucleoside-diphosphate kinase: C6361_25945, C6361_31845.
5) New starting compound: CDP => dCDP. dCDP + Thioredoxin disulfide + H2O <=> Thioredoxin + CDP (R02024, EC 1.17.4.1). Catalysed by ribonucleoside-diphosphate reductase alpha chain: C6361_07255, C6361_15390; ribonucleoside-diphosphate reductase beta chain: C6361_07250.
6) dCDP <=> dCTP. ATP + dCDP <=> ADP + dCTP (R02326, EC 2.7.4.6). Catalysed by nucleoside-diphosphate kinase: C6361_25945, C6361_31845.
7) New starting compound: UDP => dUDP. Reaction R02018 (C6361_07255, C6361_15390, C6361_07250), as in step 1 of module M00938.
8) dUDP <=> dUTP. Reaction R02331 (C6361_25945, C6361_31845), as in step 2 of module M00938.

De novo pyrimidine biosynthesis, glutamine (+ PRPP) => UMP (module M00051, partly present):
1) L-Glutamine => Carbamoyl phosphate. 2 ATP + L-Glutamine + HCO3- + H2O <=> 2 ADP + Orthophosphate + L-Glutamate + Carbamoyl phosphate (R00575, EC 6.3.5.5). Catalysed by carbamoyl-phosphate synthase large subunit: carB (C6361_23155); carbamoyl-phosphate synthase small subunit: C6361_23160.
2) Carbamoyl phosphate => N-Carbamoyl-L-aspartate. Carbamoyl phosphate + L-Aspartate <=> Orthophosphate + N-Carbamoyl-L-aspartate (R01397, EC 2.1.3.2). Catalysed by aspartate carbamoyltransferase catalytic subunit: C6361_23170.
3) N-Carbamoyl-L-aspartate <=> (S)-Dihydroorotate. (S)-Dihydroorotate + H2O <=> N-Carbamoyl-L-aspartate (R01993, EC 3.5.2.3). Catalysed by dihydroorotase: C6361_22280, C6361_23165.
4) (S)-Dihydroorotate <=> Orotate. (S)-Dihydroorotate + Quinone <=> Orotate + Hydroquinone (R01868, EC 1.3.5.2). Catalysed by dihydroorotate dehydrogenase: C6361_23150.
5) Orotate + 5-Phospho-alpha-D-ribose 1-diphosphate <=> Orotidine 5'-phosphate. Orotidine 5'-phosphate + Diphosphate <=> Orotate + 5-Phospho-alpha-D-ribose 1-diphosphate (R01870, EC 2.4.2.10). Catalysed by orotate phosphoribosyltransferase: C6361_32525.
6) Orotidine 5'-phosphate => UMP. Orotidine 5'-phosphate <=> UMP + CO2 (R00965, EC 4.1.1.23). Catalysed by orotidine-5'-phosphate decarboxylase: pyrF (C6361_23140).

Pyrimidine ribonucleotide biosynthesis, UMP => UDP/UTP,CDP/CTP (module M00052, partly present):
1) UMP <=> UDP. ATP + UMP <=> ADP + UDP (R00158, EC 2.7.4.22). Catalysed by uridylate kinase: C6361_16255.
2) UDP <=> UTP. ATP + UDP <=> ADP + UTP (R00156, EC 2.7.4.6). Catalysed by nucleoside-diphosphate kinase: C6361_25945, C6361_31845.
3) UTP => CTP. Reaction R00571 or R00573. No gene is listed for this step.
4) CTP <=> CDP. ATP + CDP <=> ADP + CTP (R00570, EC 2.7.4.6). Catalysed by nucleoside-diphosphate kinase: C6361_25945, C6361_31845.

Further reactions:
  3-Ureidopropionate => beta-Alanine. 3-Ureidopropionate + H2O <=> beta-Alanine + CO2 + Ammonia (R00905, EC 3.5.1.6). Catalysed by beta-ureidopropionase / N-carbamoyl-L-amino-acid hydrolase: C6361_12995.
  (R)-3-Ureidoisobutyrate => (R)-3-Amino-2-methylpropanoate. (R)-3-Ureidoisobutyrate + H2O <=> (R)-3-Amino-2-methylpropanoate + CO2 + Ammonia (R04666, EC 3.5.1.6). Catalysed by beta-ureidopropionase / N-carbamoyl-L-amino-acid hydrolase: C6361_12995.
  Uracil => UMP. UMP + Diphosphate <=> Uracil + 5-Phospho-alpha-D-ribose 1-diphosphate (R00966, EC 2.4.2.9). Catalysed by uracil phosphoribosyltransferase: C6361_12600; pyrimidine operon attenuation protein / uracil phosphoribosyltransferase: C6361_23175.
  UMP => Uridine. UMP + H2O <=> Uridine + Orthophosphate (R00963, EC 3.1.3.5). Catalysed by 5'-nucleotidase: C6361_35820; 5'-nucleotidase: C6361_25010; 5'/3'-nucleotidase: C6361_33920.
  Uracil <=> Pseudouridine 5'-phosphate. Uracil + D-Ribose 5-phosphate <=> Pseudouridine 5'-phosphate + H2O (R01055, EC 4.2.1.70). Catalysed by pseudouridylate synthase: C6361_15245.
  dUMP => dUDP. ATP + dUMP <=> ADP + dUDP (R02098, EC 2.7.4.9). Catalysed by dTMP kinase: C6361_19205.
  dUMP => Deoxyuridine. dUMP + H2O <=> Deoxyuridine + Orthophosphate (R02102, EC 3.1.3.5). Catalysed by 5'-nucleotidase: C6361_35820; 5'-nucleotidase: C6361_25010; 5'/3'-nucleotidase: C6361_33920.
  Deoxyuridine => dUMP. ATP + Deoxyuridine <=> ADP + dUMP (R02099, EC 2.7.1.21). Catalysed by thymidine kinase: C6361_03570.
  Deoxyuridine <=> Uracil. Deoxyuridine + Orthophosphate <=> Uracil + 2-Deoxy-D-ribose 1-phosphate (R02484, EC 2.4.2.4). Catalysed by thymidine phosphorylase: C6361_12500.
  dTMP => Thymidine. dTMP + H2O <=> Thymidine + Orthophosphate (R01569, EC 3.1.3.5). Catalysed by 5'-nucleotidase: C6361_35820; 5'-nucleotidase: C6361_25010; 5'/3'-nucleotidase: C6361_33920.
  Thymidine => dTMP. ATP + Thymidine <=> ADP + dTMP (R01567, EC 2.7.1.21). Catalysed by thymidine kinase: C6361_03570.
  Thymidine <=> Thymine + 2-Deoxy-D-ribose 1-phosphate. Thymidine + Orthophosphate <=> Thymine + 2-Deoxy-D-ribose 1-phosphate (R01570, EC 2.4.2.4). Catalysed by thymidine phosphorylase: C6361_12500.
  dTTP => dTMP. dTTP + H2O <=> dTMP + Diphosphate (R11323, EC 3.6.1.-). Catalysed by nucleoside triphosphate pyrophosphatase: C6361_35175.
  UTP => UMP. UTP + H2O <=> UMP + Diphosphate (R00662, EC 3.6.1.-). Catalysed by nucleoside triphosphate pyrophosphatase: C6361_35175.
  CTP => CMP. CTP + H2O <=> CMP + Diphosphate (R00515, EC 3.6.1.-). Catalysed by nucleoside triphosphate pyrophosphatase: C6361_35175.
  CMP => Cytidine. CMP + H2O <=> Cytidine + Orthophosphate (R00511, EC 3.1.3.5). Catalysed by 5'-nucleotidase: C6361_35820; 5'-nucleotidase: C6361_25010; 5'/3'-nucleotidase: C6361_33920.
  CMP <=> CDP. ATP + CMP <=> ADP + CDP (R00512, EC 2.7.4.25). Catalysed by CMP/dCMP kinase: C6361_23105, C6361_35950.
  dCMP => Deoxycytidine. dCMP + H2O <=> Deoxycytidine + Orthophosphate (R01664, EC 3.1.3.5). Catalysed by 5'-nucleotidase: C6361_35820; 5'-nucleotidase: C6361_25010; 5'/3'-nucleotidase: C6361_33920.
  dCMP <=> dCDP. ATP + dCMP <=> ADP + dCDP (R01665, EC 2.7.4.25). Catalysed by CMP/dCMP kinase: C6361_23105, C6361_35950.
  2'-Deoxy-5-hydroxymethylcytidine-5'-diphosphate => 2'-Deoxy-5-hydroxymethylcytidine-5'-triphosphate. 2'-Deoxy-5-hydroxymethylcytidine-5'-diphosphate + ATP <=> 2'-Deoxy-5-hydroxymethylcytidine-5'-triphosphate + ADP (R00139, EC 2.7.4.6). Catalysed by nucleoside-diphosphate kinase: C6361_25945, C6361_31845.
  Deoxycytidine => Deoxyuridine. Deoxycytidine + H2O <=> Deoxyuridine + Ammonia (R02485, EC 3.5.4.5). Catalysed by cytidine deaminase: C6361_12495.
  Cytidine => Uridine. Cytidine + H2O <=> Uridine + Ammonia (R01878, EC 3.5.4.5). Catalysed by cytidine deaminase: C6361_12495.
  2',3'-Cyclic UMP => 3'-UMP. 2',3'-Cyclic UMP + H2O <=> 3'-UMP (R03538, EC 3.1.4.16). Catalysed by 2',3'-cyclic-nucleotide 2'-phosphodiesterase / 3'-nucleotidase: C6361_04110.
  3'-UMP => Uridine. 3'-UMP + H2O <=> Uridine + Orthophosphate (R01877, EC 3.1.3.6). Catalysed by 2',3'-cyclic-nucleotide 2'-phosphodiesterase / 3'-nucleotidase: C6361_04110; 5'/3'-nucleotidase: C6361_33920.
  2',3'-Cyclic CMP => 3'-CMP. 2',3'-Cyclic CMP + H2O <=> 3'-CMP (R03929, EC 3.1.4.16). Catalysed by 2',3'-cyclic-nucleotide 2'-phosphodiesterase / 3'-nucleotidase: C6361_04110.
  3'-CMP => Cytidine. 3'-CMP + H2O <=> Cytidine + Orthophosphate (R02370, EC 3.1.3.6). Catalysed by 2',3'-cyclic-nucleotide 2'-phosphodiesterase / 3'-nucleotidase: C6361_04110; 5'/3'-nucleotidase: C6361_33920.

Modules complete in this genome:
  Deoxyribonucleotide biosynthesis, ADP/GDP/CDP/UDP => dATP/dGTP/dCTP/dUTP (M00053)
  Pyrimidine deoxyribonucleotide biosynthesis, UDP => dTTP (M00938)
